1476973.0 (lanl/friendlyNets): genome-scale metabolic model of Peptostreptococcaceae bacterium VA2
File 1476973.0.xml in the GitHub repository lanl/friendlyNets.

The model has 981 reactions, 918 metabolites and 608 genes. Metabolites by compartment: cytosol 811, extracellular space 107.
The model file names no subsystems; reactions are grouped by the subsystem or pathway that their identifiers have in BiGG, VMH, KEGG or MetaCyc, so a group may be only a fragment of its pathway.

Subsystems (reactions, genes):
- Reactions with no subsystem: 168, 155
- Transport: 119, 89
- Exchange and demand reactions: 110, 0
- Purine metabolism: 65, 45
- Pyrimidine metabolism: 65, 39
- Porphyrin and chlorophyll metabolism: 33, 26
- Fatty acid biosynthesis: 23, 10
- Cysteine and methionine metabolism: 18, 16
- Glycine, serine and threonine metabolism: 16, 23
- Pantothenate and CoA biosynthesis: 15, 8
- Alanine, aspartate and glutamate metabolism: 15, 23
- Nicotinate and nicotinamide metabolism: 15, 15
- Arginine and proline metabolism: 15, 17
- Folate biosynthesis: 13, 11
- Lysine biosynthesis: 13, 9
- Glycolysis / Gluconeogenesis: 13, 13
- Phenylalanine, tyrosine and tryptophan biosynthesis: 12, 11
- Amino sugar and nucleotide sugar metabolism: 12, 11
- Terpenoid backbone biosynthesis: 11, 6
- Pentose phosphate pathway: 11, 11
- Ubiquinone and other terpenoid-quinone biosynthesis: 11, 5
- Valine, leucine and isoleucine biosynthesis: 10, 7
- Riboflavin metabolism: 9, 5
- One carbon pool by folate: 9, 7
- Thiamine metabolism: 8, 6
- Histidine metabolism: 7, 7
- Valine, leucine and isoleucine degradation: 7, 5
- Butanoate metabolism: 7, 7
- biotin biosynthesis I: 7, 7
- Peptidoglycan biosynthesis: 6, 4
- Fatty acid elongation: 6, 1
- Citrate cycle (TCA cycle): 6, 16
- Propanoate metabolism: 6, 8
- Biotin metabolism: 6, 4
- Fructose and mannose metabolism: 5, 3
- Starch and sucrose metabolism: 5, 6
- Glycerophospholipid metabolism: 5, 2
- Pyruvate metabolism: 5, 7
- Methane metabolism: 4, 4
- superpathway of chorismate metabolism: 4, 1
- Lysine degradation: 4, 5
- Glyoxylate and dicarboxylate metabolism: 3, 4
- Tyrosine metabolism: 3, 2
- Nitrogen metabolism: 3, 2
- Vitamin B6 metabolism: 3, 5
- D-Glutamine and D-glutamate metabolism: 3, 3
- beta-Alanine metabolism: 3, 3
- 6-hydroxymethyl-dihydropterin diphosphate biosynthesis II (Methanocaldococcus): 3, 0
- ubiquinol-8 biosynthesis (eukaryotic): 3, 0
- glycine biosynthesis II: 3, 0
- Phenylalanine metabolism: 2, 6
- Carbon fixation in photosynthetic organisms: 2, 4
- Aminobenzoate degradation: 2, 2
- Pentose and glucuronate interconversions: 2, 2
- Galactose metabolism: 2, 2
- Sulfur metabolism: 2, 4
- ATP biosynthesis: 2, 7
- adenosylcobalamin biosynthesis II (aerobic): 2, 1
- D-Alanine metabolism: 2, 2
- Glycerolipid metabolism: 2, 2
- Tryptophan metabolism: 2, 1
- thiazole biosynthesis II (aerobic bacteria): 2, 2
- L-histidine degradation II: 2, 0
- Biosynthesis of siderophore group nonribosomal peptides: 1, 1
- Benzoate degradation: 1, 1
- S-adenosyl-L-methionine cycle I: 1, 1
- (aminomethyl)phosphonate degradation: 1, 1
- Taurine and hypotaurine metabolism: 1, 1
- Fatty Acid Degradation: 1, 1
- poly(ribitol phosphate) wall teichoic acid biosynthesis I (B. subtilis): 1, 1
- L-lysine biosynthesis I: 1, 1
- Aminoacyl-tRNA biosynthesis: 1, 1
- rubber biosynthesis: 1, 1
- Glutathione metabolism: 1, 3
- heterolactic fermentation: 1, 1
- aerobic respiration I (cytochrome c): 1, 1
- Synthesis and degradation of ketone bodies: 1, 2
- enterobacterial common antigen biosynthesis: 1, 1
- phenylmercury acetate degradation: 1, 1
- Selenocompound metabolism: 1, 1
- Styrene degradation: 1, 1
- Lipopolysaccharide biosynthesis: 1, 3
- 9-decynoate biosynthesis: 1, 2
- sedoheptulose bisphosphate bypass: 1, 1
- pentose phosphate pathway (oxidative branch) I: 1, 1
- thiamine diphosphate biosynthesis I (E. coli): 1, 1
- biotin biosynthesis II: 1, 1
- thiazole biosynthesis I (facultative anaerobic bacteria): 1, 1
- methylerythritol phosphate pathway I: 1, 1
- UDP-N-acetyl-beta-L-fucosamine biosynthesis: 1, 1
- glycogen degradation I: 1, 1
- L-lysine degradation VII: 1, 0

Biomass reaction biomass: 0.00719528 Siroheme + 0.00309563 glycerol teichoic acid (n=45), linked, unsubstituted + 0.0251172 Phosphatidylglycerol dioctadecanoyl + 0.00309563 Stearoyllipoteichoic acid (n=24), linked, glucose substituted + 0.0251172 phosphatidylethanolamine dioctadecanoyl + 0.00719528 Heme + 0.0251172 Stearoylcardiolipin (B. subtilis) + 0.00309563 glycerol teichoic acid (n=45), linked, D-ala substituted + 0.00309563 tcam + 0.00719528 Ca2+ + 0.00309563 Stearoyllipoteichoic acid (n=24), linked, D-alanine substituted + 0.00719528 Cl- + 0.00309563 glycerol teichoic acid (n=45), linked, glucose substituted + 0.0116907 dGTP + 0.00719528 S-Adenosyl-L-methionine + 0.409331 Glycine + 0.176189 L-Phenylalanine + RNA transcription + Protein biosynthesis + 0.161028 L-Proline + 0.00719528 Calomide + 0.00719528 Mn2+ + 0.00719528 Tetrahydrofolate + 0.00719528 FAD + 0.0544956 L-Tryptophan + 0.0151845 TTP + 0.0424026 GTP + 0.11104 L-Tyrosine + 0.186842 L-Threonine + 0.00309563 Stearoyllipoteichoic acid (n=24), linked, unsubstituted + 0.267561 L-Alanine + 0.00719528 Sulfate + 0.0261242 CTP + 0.261005 L-Glutamine + 41.2914 ATP + 0.00719528 NADP + 0.056954 L-Cysteine + 0.00719528 Fe2+ + 0.00719528 BIOT + 0.193398 L-Arginine + 0.00719528 Putrescine + 0.34746 L-Leucine + 0.00719528 UDP-N-acetylglucosamine + 0.00719528 CoA + 0.00719528 ACP + 0.00719528 Spermidine + 0.00309563 Stearoyllipoteichoic acid (n=24), linked, N-acetyl-D-glucosamine + 0.148326 L-Aspartate + 0.00719528 TPP + 0.00719528 Mg + 0.00309563 Bactoprenyl diphosphate + 0.00719528 NAD + DNA replication + 0.261005 L-Glutamate + 0.00309563 Peptidoglycan polymer (n subunits) + 0.0151845 dATP + 0.00719528 FMN + 0.00719528 K+ + 0.216753 L-Serine + 0.00719528 GSH + 0.00719528 Zn2+ + 0.00719528 Menaquinone 8 + 0.307716 L-Valine + 0.148326 L-Asparagine + 41.257 H+ + 0.0819482 L-Histidine + 0.113498 L-Methionine + 0.0116907 dCTP + 0.00719528 Riboflavin + 0.270429 L-Isoleucine + 0.0282247 UTP + 0.00719528 5-Methyltetrahydrofolate + 0.00719528 fe3 + 0.323695 L-Lysine + 0.00719528 10-Formyltetrahydrofolate + 0.00719528 Ubiquinone-8 + 0.00719528 Co2+ + 0.00719528 Cu2+ + 0.00719528 Pyridoxal phosphate + 0.00719528 2-Demethylmenaquinone 8 => Biomass + 0.00719528 Cobinamide + 41.2498 Phosphate + 0.00719528 apo-ACP + 0.00719528 Dimethylbenzimidazole + 41.257 ADP + 0.0123825 Peptidoglycan polymer (n-1 subunits) + 45.354 H2O + 0.184897 PPi